alpha-Linolenic acid metabolism in Acidithiobacillus ferrivorans SS3
Subsystem of Path2Models BMID000000141132, a genome-scale metabolic model of Acidithiobacillus ferrivorans SS3. It holds 3 reactions and 1 gene.
The model assigns no subsystems; reactions are grouped by the KEGG pathway of their KEGG reaction, so a group may be only a fragment of its pathway. Arrows are two-way because the pipeline did not curate directions.

1. R07893 (MNXR17652_i), EC 4.2.1.17, 4.2.1.74
   H2O + OPC6-trans-2-enoyl-CoA <-> OPC6-3-hydroxyacyl-CoA  (intracellular)
   Genes: MetaCyc_GH39_1615_MONOMER
   KEGG R07893

2. R07897 (MNXR17656_i), EC 4.2.1.17, 4.2.1.74
   H2O + OPC4-trans-2-enoyl-CoA <-> OPC4-3-hydroxyacyl-CoA  (intracellular)
   Genes: MetaCyc_GH39_1615_MONOMER
   KEGG R07897

3. R07889 (MNXR17648_i), EC 4.2.1.17, 4.2.1.74
   H2O + OPC8-trans-2-enoyl-CoA <-> OPC8-3-hydroxyacyl-CoA  (intracellular)
   Genes: MetaCyc_GH39_1615_MONOMER
   KEGG R07889